One subsystem of lane122s000528_shovill (franciscozorrilla/soil_auxo), a genome-scale metabolic model of an organism or community that the file does not name: 153 reactions and 53 genes.
The model file names no subsystems; reactions are grouped by the subsystem or pathway that their identifiers have in BiGG, VMH, KEGG or MetaCyc, so a group may be only a fragment of its pathway.

1. 1,2 diacylglycerol transport via flipping (periplasm to cytoplasm, n-C12:0)
   1,2-Diacyl-sn-glycerol (didodecanoyl, n-C12:0) [periplasm] -> 1,2-Diacyl-sn-glycerol (didodecanoyl, n-C12:0) [cytosol]
   MetaNetX MNXR94675

2. 1,2 diacylglycerol transport via flipping (periplasm to cytoplasm, n-C14:0)
   1,2-Diacyl-sn-glycerol (ditetradecanoyl, n-C14:0) [periplasm] -> 1,2-Diacyl-sn-glycerol (ditetradecanoyl, n-C14:0) [cytosol]
   MetaNetX MNXR94676

3. 1,2 diacylglycerol transport via flipping (periplasm to cytoplasm, n-C14:1)
   1,2-Diacyl-sn-glycerol (ditetradec-7-enoyl, n-C14:1) [periplasm] -> 1,2-Diacyl-sn-glycerol (ditetradec-7-enoyl, n-C14:1) [cytosol]
   MetaNetX MNXR94677

4. 1,2 diacylglycerol transport via flipping (periplasm to cytoplasm, n-C16:0)
   1,2-Diacyl-sn-glycerol (dihexadecanoyl, n-C16:0) [periplasm] -> 1,2-Diacyl-sn-glycerol (dihexadecanoyl, n-C16:0) [cytosol]
   MetaNetX MNXR94678

5. 1,2 diacylglycerol transport via flipping (periplasm to cytoplasm, n-C16:1)
   1,2-Diacyl-sn-glycerol (dihexadec-9-enoyl, n-C16:1) [periplasm] -> 1,2-Diacyl-sn-glycerol (dihexadec-9-enoyl, n-C16:1) [cytosol]
   MetaNetX MNXR94679

6. 1,2 diacylglycerol transport via flipping (periplasm to cytoplasm, n-C18:0)
   1,2-Diacyl-sn-glycerol (dioctadecanoyl, n-C18:0) [periplasm] -> 1,2-Diacyl-sn-glycerol (dioctadecanoyl, n-C18:0) [cytosol]
   MetaNetX MNXR94680

7. 1,2 diacylglycerol transport via flipping (periplasm to cytoplasm, n-C18:1)
   1,2-Diacyl-sn-glycerol (dioctadec-11-enoyl, n-C18:1) [periplasm] -> 1,2-Diacyl-sn-glycerol (dioctadec-11-enoyl, n-C18:1) [cytosol]
   MetaNetX MNXR94681

8. 2 5 diketo D gluconate transport via proton symport  reversible  periplasm
   2,5-diketo-D-gluconate [periplasm] + H+ [periplasm] -> 2,5-diketo-D-gluconate [cytosol] + H+ [cytosol]

9. 2-Acyl-sn-glycero-3-phosphoethanolamine (n-C12:0) transporter via facilitated diffusion (periplasm)
   2-Acyl-sn-glycero-3-phosphoethanolamine (n-C12:0) [periplasm] -> 2-Acyl-sn-glycero-3-phosphoethanolamine (n-C12:0) [cytosol]
   MetaNetX MNXR94750

10. 2-Acyl-sn-glycero-3-phosphoethanolamine (n-C14:1) transporter via facilitated diffusion (periplasm)
   2-Acyl-sn-glycero-3-phosphoethanolamine (n-C14:1) [periplasm] -> 2-Acyl-sn-glycero-3-phosphoethanolamine (n-C14:1) [cytosol]
   MetaNetX MNXR94752

11. 2-Acyl-sn-glycero-3-phosphoethanolamine (n-C16:1) transporter via facilitated diffusion (periplasm)
   2-Acyl-sn-glycero-3-phosphoethanolamine (n-C16:1) [periplasm] -> 2-Acyl-sn-glycero-3-phosphoethanolamine (n-C16:1) [cytosol]
   MetaNetX MNXR94754

12. 2-Acyl-sn-glycero-3-phosphoglycerol (n-C12:0) transporter via facilitated diffusion (periplasm)
   2-Acyl-sn-glycero-3-phosphoglycerol (n-C12:0) [periplasm] -> 2-Acyl-sn-glycero-3-phosphoglycerol (n-C12:0) [cytosol]
   MetaNetX MNXR94764

13. 2-Acyl-sn-glycero-3-phosphoglycerol (n-C14:0) transporter via facilitated diffusion (periplasm)
   2-Acyl-sn-glycero-3-phosphoglycerol (n-C14:0) [periplasm] -> 2-Acyl-sn-glycero-3-phosphoglycerol (n-C14:0) [cytosol]
   MetaNetX MNXR94765

14. 2-Acyl-sn-glycero-3-phosphoglycerol (n-C14:1) transporter via facilitated diffusion (periplasm)
   2-Acyl-sn-glycero-3-phosphoglycerol (n-C14:1) [periplasm] -> 2-Acyl-sn-glycero-3-phosphoglycerol (n-C14:1) [cytosol]
   MetaNetX MNXR94766

15. 2-Acyl-sn-glycero-3-phosphoglycerol (n-C16:0) transporter via facilitated diffusion (periplasm)
   2-Acyl-sn-glycero-3-phosphoglycerol (n-C16:0) [periplasm] -> 2-Acyl-sn-glycero-3-phosphoglycerol (n-C16:0) [cytosol]
   MetaNetX MNXR94767

16. 2-Acyl-sn-glycero-3-phosphoglycerol (n-C16:1) transporter via facilitated diffusion (periplasm)
   2-Acyl-sn-glycero-3-phosphoglycerol (n-C16:1) [periplasm] -> 2-Acyl-sn-glycero-3-phosphoglycerol (n-C16:1) [cytosol]
   MetaNetX MNXR94768

17. 2-Acyl-sn-glycero-3-phosphoglycerol (n-C18:0) transporter via facilitated diffusion (periplasm)
   2-Acyl-sn-glycero-3-phosphoglycerol (n-C18:0) [periplasm] -> 2-Acyl-sn-glycero-3-phosphoglycerol (n-C18:0) [cytosol]
   MetaNetX MNXR94769

18. 2-Acyl-sn-glycero-3-phosphoglycerol (n-C18:1) transporter via facilitated diffusion (periplasm)
   2-Acyl-sn-glycero-3-phosphoglycerol (n-C18:1) [periplasm] -> 2-Acyl-sn-glycero-3-phosphoglycerol (n-C18:1) [cytosol]
   MetaNetX MNXR94770

19. 2 ketogluconate transporter
   2-Dehydro-D-gluconate [periplasm] + H+ [periplasm] -> 2-Dehydro-D-gluconate [cytosol] + H+ [cytosol]
   MetaNetX MNXR94790

20. 4-aminobutyrate transport in via proton symport (periplasm)
   4-Aminobutanoate [periplasm] + H+ [periplasm] -> 4-Aminobutanoate [cytosol] + H+ [cytosol]
   Genes: contig00003_359
   Rhea 28915, 28916; MetaNetX MNXR94994

21. N-Acetyl-D-glucosamine transport via PEP:Pyr PTS  (periplasm)
   N-Acetyl-D-glucosamine [periplasm] + Phosphoenolpyruvate [cytosol] -> N-Acetyl-D-glucosamine 6-phosphate [cytosol] + Pyruvate [cytosol]
   Genes: contig00003_286
   MetaNetX MNXR95253

22. Acetate transport out via proton symport (periplasm)
   Acetate [periplasm] + H+ [periplasm] -> Acetate [cytosol] + H+ [cytosol]
   MetaNetX MNXR95429

23. Adenosine transport in via proton symport (periplasm)
   Adenosine [periplasm] + H+ [periplasm] -> Adenosine [cytosol] + H+ [cytosol]
   Genes: contig00005_287
   Rhea 29987, 29988; MetaNetX MNXR95461

24. D-alanyl-D-alanine (DalaDala) transport via ABC system (periplasm)
   D-Alanyl-D-alanine [periplasm] + ATP [cytosol] + H2O [cytosol] -> ADP [cytosol] + D-Alanyl-D-alanine [cytosol] + H+ [cytosol] + Phosphate [cytosol]
   Genes: contig00001_790 or (contig00001_789 and contig00001_790) or (contig00001_790 and contig00001_791)
   MetaNetX MNXR95677

25. L-alanine transport in via proton symport (periplasm)
   L-Alanine [periplasm] + H+ [periplasm] -> L-Alanine [cytosol] + H+ [cytosol]
   Genes: contig00004_377
   Rhea 29443, 29444; MetaNetX MNXR95704

26. L-arabinose transport via proton antiport (periplasm)
   L-Arabinose [cytosol] + H+ [periplasm] -> L-Arabinose [periplasm] + H+ [cytosol]
   Genes: contig00002_916
   MetaNetX MNXR95937

27. L-arginine transport via ABC system (periplasm), EC 3.6.3.21
   L-Arginine [periplasm] + ATP [cytosol] + H2O [cytosol] -> ADP [cytosol] + L-Arginine [cytosol] + H+ [cytosol] + Phosphate [cytosol]
   Genes: contig00003_244
   Rhea 29879, 29880; MetaNetX MNXR95952

28. Arginine/ornithine antiporter (periplasm)
   L-Arginine [periplasm] + Ornithine [cytosol] <-> L-Arginine [cytosol] + Ornithine [periplasm]
   Genes: contig00003_176
   Rhea 34991, 34992; MetaNetX MNXR95946

29. Ornithine transport via ABC system (periplasm), EC 3.6.3.21
   ATP [cytosol] + H2O [cytosol] + Ornithine [periplasm] -> ADP [cytosol] + H+ [cytosol] + Ornithine [cytosol] + Phosphate [cytosol]
   Genes: contig00003_244
   Rhea 29883, 29884; MetaNetX MNXR102222

30. L-asparagine reversible transport via proton symport (periplasm)
   L-Asparagine [periplasm] + H+ [periplasm] -> L-Asparagine [cytosol] + H+ [cytosol]
   Genes: contig00004_273
   MetaNetX MNXR96066

31. Arsenate reversible transport via symport (periplasm)
   Arsenate [periplasm] + H+ [periplasm] -> Arsenate [cytosol] + H+ [cytosol]
   MetaNetX MNXR96074

32. L-aspartate transport via ABC system (periplasm), EC 3.6.3.21
   L-Aspartate [periplasm] + ATP [cytosol] + H2O [cytosol] -> ADP [cytosol] + L-Aspartate [cytosol] + H+ [cytosol] + Phosphate [cytosol]
   Genes: contig00006_154
   Rhea 29039, 29040; MetaNetX MNXR96103

33. Beta-alanine transport in via proton symport (periplasm)
   Beta-Alanine [periplasm] + H+ [periplasm] -> Beta-Alanine [cytosol] + H+ [cytosol]
   Genes: contig00004_377
   Rhea 29459, 29460; MetaNetX MNXR96212

34. Butanesulfonate transport via ABC system (periplasm)
   ATP [cytosol] + Butanesulfonate [periplasm] + H2O [cytosol] -> ADP [cytosol] + Butanesulfonate [cytosol] + H+ [cytosol] + Phosphate [cytosol]
   Genes: contig00002_1073 or contig00002_1074
   MetaNetX MNXR96350

35. Butyrate transport via proton symport, reversible (periplasm)
   Butyrate (n-C4:0) [periplasm] + H+ [periplasm] -> Butyrate (n-C4:0) [cytosol] + H+ [cytosol]
   MetaNetX MNXR96353

36. Benzoate transport in via proton symport (periplasm)
   Benzoate [periplasm] + H+ [periplasm] -> Benzoate [cytosol] + H+ [cytosol]
   MetaNetX MNXR96371

37. Cadmium (Cd+2) transport out via proton antiport (periplasm)
   Cadmium [cytosol] + H+ [periplasm] + Potassium [periplasm] -> Cadmium [periplasm] + H+ [cytosol] + Potassium [cytosol]
   Genes: contig00004_47 or contig00006_85 or (contig00004_47 and contig00006_85)
   MetaNetX MNXR96498

38. Cellobiose transport via PEPPyr PTS
   Cellobiose [extracellular space] + Phosphoenolpyruvate [cytosol] -> 6-Phospho-beta-D-glucosyl-(1,4)-D-glucose [cytosol] + Pyruvate [cytosol]
   Genes: (contig00001_513 and contig00001_514 and contig00005_282) or (contig00001_513 and contig00001_514 and contig00004_10 and contig00004_11 and contig00004_9) or (contig00001_513 and contig00001_514 and contig00005_262 and contig00005_263 and contig00005_264)
   MetaNetX MNXR96586

39. L-Cysteinylglycine (Cys-Gly) transport via ABC system (periplasm)
   ATP [cytosol] + Cys Gly [periplasm] + H2O [cytosol] -> ADP [cytosol] + Cys Gly [cytosol] + H+ [cytosol] + Phosphate [cytosol]
   Genes: (contig00001_789 and contig00001_790) or (contig00001_790 and contig00001_791)
   MetaNetX MNXR96656

40. CO2 transporter via diffusion (periplasm)
   CO2 [periplasm] <-> CO2 [cytosol]
   Genes: none (spontaneous)
   MetaNetX MNXR96810

41. Cobalt transport out via proton antiporter (periplasm)
   Co2+ [cytosol] + H+ [periplasm] + Potassium [periplasm] -> Co2+ [periplasm] + H+ [cytosol] + Potassium [cytosol]
   Genes: contig00004_47 or contig00006_85 or (contig00004_47 and contig00006_85)
   MetaNetX MNXR96822

42. L-carnitine transport via ABC system (periplasm)
   ATP [cytosol] + L-Carnitine [periplasm] + H2O [cytosol] -> ADP [cytosol] + L-Carnitine [cytosol] + H+ [cytosol] + Phosphate [cytosol]
   Genes: contig00001_366
   Rhea 38719, 38720; MetaNetX MNXR96905

43. Chromate transport via ABC system (periplasm)
   ATP [cytosol] + Chromate [periplasm] + H2O [cytosol] -> ADP [cytosol] + Chromate [cytosol] + H+ [cytosol] + Phosphate [cytosol]
   Genes: contig00004_388
   MetaNetX MNXR96912

44. Copper transport via ABC system (periplasm), EC 3.6.3.4
   ATP [cytosol] + Copper [periplasm] + H2O [cytosol] -> ADP [cytosol] + Copper [cytosol] + H+ [cytosol] + Phosphate [cytosol]
   Genes: contig00006_158
   Rhea 10376, 10377; MetaNetX MNXR96952

45. Cyanate transport via proton symport  periplasm
   Hydrogen cyanide [periplasm] + H+ [periplasm] -> Hydrogen cyanide [cytosol] + H+ [cytosol]

46. L-cysteine export via ABC system (cytoplasm to periplasm), EC 3.6.3.21
   ATP [cytosol] + L-Cysteine [cytosol] + H2O [cytosol] -> ADP [cytosol] + L-Cysteine [periplasm] + H+ [cytosol] + Phosphate [cytosol]
   Genes: contig00005_247 and contig00005_248
   Rhea 29783, 29784; MetaNetX MNXR97026

47. L-cysteine export via facilitated transport
   L-Cysteine [cytosol] -> L-Cysteine [periplasm]
   Genes: contig00003_360
   Rhea 29655, 29656; MetaNetX MNXR97029

48. Deoxyadenosine transport in via proton symport (periplasm)
   Deoxyadenosine [periplasm] + H+ [periplasm] -> Deoxyadenosine [cytosol] + H+ [cytosol]
   Genes: contig00005_287
   Rhea 29979, 29980; MetaNetX MNXR97080

49. D-alanine transport in via proton symport (periplasm)
   D-Alanine [periplasm] + H+ [periplasm] -> D-Alanine [cytosol] + H+ [cytosol]
   Genes: contig00004_377
   Rhea 28903, 28904; MetaNetX MNXR97135

50. Deoxycytidine transport in via proton symport (periplasm)
   Deoxycytidine [periplasm] + H+ [periplasm] -> Deoxycytidine [cytosol] + H+ [cytosol]
   Genes: contig00005_287
   Rhea 29975, 29976; MetaNetX MNXR97209

51. Deoxyguanosine transport in via proton symport (periplasm)
   Deoxyguanosine [periplasm] + H+ [periplasm] -> Deoxyguanosine [cytosol] + H+ [cytosol]
   Genes: contig00005_287
   MetaNetX MNXR97325

52. Deoxyinosine transport in via proton symport (periplasm)
   Deoxyinosine [periplasm] + H+ [periplasm] -> Deoxyinosine [cytosol] + H+ [cytosol]
   Genes: contig00005_287
   Rhea 29971, 29972; MetaNetX MNXR97465

53. D-serine transport in via proton symport (periplasm)
   H+ [periplasm] + D-Serine [periplasm] -> H+ [cytosol] + D-Serine [cytosol]
   Genes: contig00004_377
   MetaNetX MNXR97798

54. Deoxyuridine transport in via proton symport (periplasm)
   Deoxyuridine [periplasm] + H+ [periplasm] -> Deoxyuridine [cytosol] + H+ [cytosol]
   Genes: contig00005_287
   Rhea 29967, 29968; MetaNetX MNXR97820

55. Ethanesulfonate transport via ABC system (periplasm)
   ATP [cytosol] + Ethanesulfonate [periplasm] + H2O [cytosol] -> ADP [cytosol] + Ethanesulfonate [cytosol] + H+ [cytosol] + Phosphate [cytosol]
   Genes: contig00002_1073 or contig00002_1074
   MetaNetX MNXR97977

56. Ethanol reversible transport via diffusion (periplasm)
   Ethanol [periplasm] <-> Ethanol [cytosol]
   Genes: none (spontaneous)
   Rhea 35267, 35268; MetaNetX MNXR97980

57. Fatty-acid--CoA ligase (isovalerate transport via vectoral Co-A coupling)
   3-Methylbutanoic acid [periplasm] + ATP [cytosol] + CoA [cytosol] + H+ [periplasm] -> AMP [cytosol] + H+ [cytosol] + Isovaleryl-CoA [cytosol] + Diphosphate [cytosol]
   MetaNetX MNXR99202

58. Iron (III) transport via ABC system (GTP) (periplasm)
   Iron (Fe3+) [periplasm] + GTP [cytosol] + H2O [cytosol] -> Iron (Fe3+) [cytosol] + GDP [cytosol] + H+ [cytosol] + Phosphate [cytosol]
   Genes: contig00002_803
   MetaNetX MNXR99513

59. Enterochelin transport (secretion)
   Enterochelin [cytosol] + H+ [periplasm] -> Enterochelin [periplasm] + H+ [cytosol]
   Genes: contig00006_253
   Rhea 29435, 29436; MetaNetX MNXR99550

60. Fructoselysine transport via proton symport (periplasm)
   Fructoselysine [periplasm] + H+ [periplasm] -> Fructoselysine [cytosol] + H+ [cytosol]
   MetaNetX MNXR99656

61. Fructose transport via PEP:Pyr PTS (f6p generating) (periplasm)
   D-Fructose [periplasm] + Phosphoenolpyruvate [cytosol] -> D-Fructose 6-phosphate [cytosol] + Pyruvate [cytosol]
   Genes: contig00003_286
   MetaNetX MNXR99662

62. D-fructose transport via PEP:Pyr PTS (periplasm)
   D-Fructose [periplasm] + Phosphoenolpyruvate [cytosol] -> D-Fructose 1-phosphate [cytosol] + Pyruvate [cytosol]
   Genes: contig00003_286
   MetaNetX MNXR99661

63. Sn-glycerol-3-phosphocholine transport via ABC system (periplasm)
   ATP [cytosol] + Sn-Glycero-3-phosphocholine [periplasm] + H2O [cytosol] -> ADP [cytosol] + Sn-Glycero-3-phosphocholine [cytosol] + H+ [cytosol] + Phosphate [cytosol]
   MetaNetX MNXR99873

64. Galactitol transport via PEP:Pyr PTS (periplasm)
   Galactitol [periplasm] + Phosphoenolpyruvate [cytosol] -> Galactitol 1-phosphate [cytosol] + Pyruvate [cytosol]
   Genes: contig00003_286
   MetaNetX MNXR100018

65. D-galacturonate transport via proton symport, reversible (periplasm)
   D-Galacturonate [periplasm] + H+ [periplasm] -> D-Galacturonate [cytosol] + H+ [cytosol]
   Genes: contig00006_149
   MetaNetX MNXR100020

66. D-galactose transport via ABC system (periplasm), EC 3.6.3.17
   ATP [cytosol] + D-Galactose [periplasm] + H2O [cytosol] -> ADP [cytosol] + D-Galactose [cytosol] + H+ [cytosol] + Phosphate [cytosol]
   Genes: contig00003_609 or contig00003_610 or (contig00003_609 and contig00006_154)
   MetaNetX MNXR100023

67. D-glucuronate transport via proton symport, reversible (periplasm)
   D-Glucuronate [periplasm] + H+ [periplasm] -> D-Glucuronate [cytosol] + H+ [cytosol]
   Genes: contig00006_149
   Rhea 28955, 28956; MetaNetX MNXR100234

68. D-glucose transport via ABC system (periplasm), EC 3.6.3.17
   ATP [cytosol] + D-Glucose [periplasm] + H2O [cytosol] -> ADP [cytosol] + D-Glucose [cytosol] + H+ [cytosol] + Phosphate [cytosol]
   Genes: contig00003_610
   MetaNetX MNXR100236

69. D-glucose transport via PEP:Pyr PTS (periplasm)
   D-Glucose [periplasm] + Phosphoenolpyruvate [cytosol] -> D-Glucose 6-phosphate [cytosol] + Pyruvate [cytosol]
   Genes: contig00003_286
   MetaNetX MNXR100237

70. L-glutamine transport via ABC system (periplasm), EC 3.6.3.21
   ATP [cytosol] + L-Glutamine [periplasm] + H2O [cytosol] -> ADP [cytosol] + L-Glutamine [cytosol] + H+ [cytosol] + Phosphate [cytosol]
   Genes: contig00003_351
   Rhea 29895, 29896; MetaNetX MNXR100258

71. L-glutamate transport via ABC system (periplasm), EC 3.6.3.21
   ATP [cytosol] + L-Glutamate [periplasm] + H2O [cytosol] -> ADP [cytosol] + L-Glutamate [cytosol] + H+ [cytosol] + Phosphate [cytosol]
   Genes: contig00006_154
   Rhea 29035, 29036; MetaNetX MNXR100299

72. Glycine betaine transport via proton antiport (periplasm)
   Glycine betaine [cytosol] + H+ [periplasm] -> Glycine betaine [periplasm] + H+ [cytosol]

73. Glycine transport in via proton symport (periplasm)
   Glycine [periplasm] + H+ [periplasm] -> Glycine [cytosol] + H+ [cytosol]
   Genes: contig00004_377
   Rhea 28899, 28900; MetaNetX MNXR100368

74. Guanosine transport in via proton symport (periplasm)
   Guanosine [periplasm] + H+ [periplasm] -> Guanosine [cytosol] + H+ [cytosol]
   Genes: contig00005_287
   MetaNetX MNXR100434

75. H2O transport via diffusion (periplasm)
   H2O [periplasm] <-> H2O [cytosol]
   Genes: none (spontaneous)
   Rhea 29667, 29668; MetaNetX MNXR98641

76. Hydrogen transport diffusion (periplasm)
   Hydrogen [periplasm] <-> Hydrogen [cytosol]
   Genes: none (spontaneous)
   MetaNetX MNXR100495

77. L-histidine transport via ABC system (periplasm), EC 3.6.3.21
   ATP [cytosol] + H2O [cytosol] + L-Histidine [periplasm] -> ADP [cytosol] + H+ [cytosol] + L-Histidine [cytosol] + Phosphate [cytosol]
   Genes: contig00003_244
   Rhea 29891, 29892; MetaNetX MNXR100644

78. L-histidine reversible transport via proton symport (periplasm)
   H+ [periplasm] + L-Histidine [periplasm] -> H+ [cytosol] + L-Histidine [cytosol]
   Genes: contig00004_273
   Rhea 37047, 37048; MetaNetX MNXR100645

79. L-isoleucine transport via ABC system (periplasm)
   ATP [cytosol] + H2O [cytosol] + L-Isoleucine [periplasm] -> ADP [cytosol] + H+ [cytosol] + L-Isoleucine [cytosol] + Phosphate [cytosol]
   Genes: contig00003_244
   Rhea 29819, 29820; MetaNetX MNXR100821

80. Isethionate transport via ABC system (periplasm)
   ATP [cytosol] + H2O [cytosol] + Isethionic acid [periplasm] -> ADP [cytosol] + H+ [cytosol] + Isethionic acid [cytosol] + Phosphate [cytosol]
   Genes: contig00002_1073 or contig00002_1074
   MetaNetX MNXR100880

81. L-alanyl-L-glutamate transport in via proton symport (periplasm)
   L-alanine-L-glutamate [periplasm] + H+ [periplasm] -> L-alanine-L-glutamate [cytosol] + H+ [cytosol]
   Genes: contig00004_215
   Rhea 35131, 35132; MetaNetX MNXR101006

82. Lactose transport via proton aniport (periplasm)
   H+ [periplasm] + Lactose [cytosol] -> H+ [cytosol] + Lactose [periplasm]
   Genes: contig00002_916
   Rhea 28863, 28864; MetaNetX MNXR101026

83. L-cysteate transport via ABC system (periplasm)
   L-Cysteate [periplasm] + ATP [cytosol] + H2O [cytosol] -> L-Cysteate [cytosol] + ADP [cytosol] + H+ [cytosol] + Phosphate [cytosol]
   Genes: contig00002_1073
   MetaNetX MNXR101033

84. L-leucine transport via ABC system (periplasm)
   ATP [cytosol] + H2O [cytosol] + L-Leucine [periplasm] -> ADP [cytosol] + H+ [cytosol] + L-Leucine [cytosol] + Phosphate [cytosol]
   Genes: contig00003_244
   Rhea 29807, 29808; MetaNetX MNXR101054

85. Maltose transport via PEP:Pyr PTS (periplasm)
   Maltose [periplasm] + Phosphoenolpyruvate [cytosol] -> Maltose 6'-phosphate [cytosol] + Pyruvate [cytosol]
   Genes: contig00003_286
   MetaNetX MNXR101363

86. D-mannose transport via PEP:Pyr PTS (periplasm)
   D-Mannose [periplasm] + Phosphoenolpyruvate [cytosol] -> D-Mannose 6-phosphate [cytosol] + Pyruvate [cytosol]
   Genes: contig00003_286
   MetaNetX MNXR101401

87. Melibiose transport in via antiport (periplasm)
   H+ [periplasm] + Melibiose [cytosol] -> H+ [cytosol] + Melibiose [periplasm]
   Genes: contig00002_916
   MetaNetX MNXR138588

88. L-methionine transport via ABC system (periplasm)
   ATP [cytosol] + H2O [cytosol] + L-Methionine [periplasm] -> ADP [cytosol] + H+ [cytosol] + L-Methionine [cytosol] + Phosphate [cytosol]
   Genes: contig00003_234 or (contig00001_1012 and contig00003_234)
   Rhea 29779, 29780; MetaNetX MNXR101489

89. S-methylmethionine permease (periplasm)
   H+ [periplasm] + S-Methyl-L-methionine [periplasm] -> H+ [cytosol] + S-Methyl-L-methionine [cytosol]
   Genes: contig00004_273
   MetaNetX MNXR101658

90. Methanesulfonate transport via ABC system (periplasm)
   ATP [cytosol] + H2O [cytosol] + Methanesulfonate [periplasm] -> ADP [cytosol] + H+ [cytosol] + Methanesulfonate [cytosol] + Phosphate [cytosol]
   Genes: contig00002_1073 or contig00002_1074
   MetaNetX MNXR101741

91. Nickel transport out via antiport (periplasm)
   H+ [periplasm] + Potassium [periplasm] + Nickel [cytosol] -> H+ [cytosol] + Potassium [cytosol] + Nickel [periplasm]
   Genes: contig00004_47 or contig00006_85 or (contig00004_47 and contig00006_85)
   MetaNetX MNXR101957

92. Oxalate:Formate antiporter (periplasm)
   Formate [cytosol] + Oxalate [periplasm] <-> Formate [periplasm] + Oxalate [cytosol]
   Genes: contig00004_366
   MetaNetX MNXR102242

93. Phosphatidate transport via ABC system (n-C12:0, periplasm)
   ATP [cytosol] + H2O [cytosol] + 1,2-didodecanoyl-sn-glycerol 3-phosphate [cytosol] -> ADP [cytosol] + H+ [cytosol] + 1,2-didodecanoyl-sn-glycerol 3-phosphate [periplasm] + Phosphate [cytosol]
   Genes: contig00003_33 or contig00006_284
   MetaNetX MNXR102304

94. Phosphatidate transport via ABC system (n-C14:0, periplasm)
   ATP [cytosol] + H2O [cytosol] + 1,2-ditetradecanoyl-sn-glycerol 3-phosphate [cytosol] -> ADP [cytosol] + H+ [cytosol] + 1,2-ditetradecanoyl-sn-glycerol 3-phosphate [periplasm] + Phosphate [cytosol]
   Genes: contig00003_33 or contig00006_284
   MetaNetX MNXR102305

95. Phosphatidate transport via ABC system (n-C14:1, periplasm)
   ATP [cytosol] + H2O [cytosol] + 1,2-ditetradec-7-enoyl-sn-glycerol 3-phosphate [cytosol] -> ADP [cytosol] + H+ [cytosol] + 1,2-ditetradec-7-enoyl-sn-glycerol 3-phosphate [periplasm] + Phosphate [cytosol]
   Genes: contig00003_33 or contig00006_284
   MetaNetX MNXR102306

96. Phosphatidate transport via ABC system (n-C16:0, periplasm)
   ATP [cytosol] + H2O [cytosol] + 1,2-dihexadecanoyl-sn-glycerol 3-phosphate [cytosol] -> ADP [cytosol] + H+ [cytosol] + 1,2-dihexadecanoyl-sn-glycerol 3-phosphate [periplasm] + Phosphate [cytosol]
   Genes: contig00003_33 or contig00006_284
   MetaNetX MNXR102307

97. Phosphatidate transport via ABC system (n-C16:1, periplasm)
   ATP [cytosol] + H2O [cytosol] + 1,2-dihexadec-9-enoyl-sn-glycerol 3-phosphate [cytosol] -> ADP [cytosol] + H+ [cytosol] + 1,2-dihexadec-9-enoyl-sn-glycerol 3-phosphate [periplasm] + Phosphate [cytosol]
   Genes: contig00003_33 or contig00006_284
   MetaNetX MNXR102308

98. Phosphatidate transport via ABC system (n-C18:0, periplasm)
   ATP [cytosol] + H2O [cytosol] + 1,2-dioctadecanoyl-sn-glycerol 3-phosphate [cytosol] -> ADP [cytosol] + H+ [cytosol] + 1,2-dioctadecanoyl-sn-glycerol 3-phosphate [periplasm] + Phosphate [cytosol]
   Genes: contig00003_33 or contig00006_284
   MetaNetX MNXR102309

99. Phosphatidate transport via ABC system (n-C18:1, periplasm)
   ATP [cytosol] + H2O [cytosol] + 1,2-dioctadec-11-enoyl-sn-glycerol 3-phosphate [cytosol] -> ADP [cytosol] + H+ [cytosol] + 1,2-dioctadec-11-enoyl-sn-glycerol 3-phosphate [periplasm] + Phosphate [cytosol]
   Genes: contig00003_33 or contig00006_284
   MetaNetX MNXR102310

100. Phosphatidylethanolamine transport via ABC system (n-C12:0, periplasm)
   ATP [cytosol] + H2O [cytosol] + Phosphatidylethanolamine (didodecanoyl, n-C12:0) [cytosol] -> ADP [cytosol] + H+ [cytosol] + Phosphatidylethanolamine (didodecanoyl, n-C12:0) [periplasm] + Phosphate [cytosol]
   Genes: contig00003_33 or contig00006_284
   MetaNetX MNXR102441

101. Phosphatidylethanolamine transport via ABC system (n-C14:1, periplasm)
   ATP [cytosol] + H2O [cytosol] + Phosphatidylethanolamine (ditetradec-7-enoyl, n-C14:1) [cytosol] -> ADP [cytosol] + H+ [cytosol] + Phosphatidylethanolamine (ditetradec-7-enoyl, n-C14:1) [periplasm] + Phosphate [cytosol]
   Genes: contig00003_33 or contig00006_284
   MetaNetX MNXR102443

102. Phosphatidylethanolamine transport via ABC system (n-C16:1, periplasm)
   ATP [cytosol] + H2O [cytosol] + Phosphatidylethanolamine (dihexadec-9enoyl, n-C16:1) [cytosol] -> ADP [cytosol] + H+ [cytosol] + Phosphatidylethanolamine (dihexadec-9enoyl, n-C16:1) [periplasm] + Phosphate [cytosol]
   Genes: contig00003_33 or contig00006_284
   MetaNetX MNXR102445

103. Phosphatidylglycerol transport via ABC system (n-C12:0, periplasm)
   ATP [cytosol] + H2O [cytosol] + Phosphatidylglycerol (didodecanoyl, n-C12:0) [cytosol] -> ADP [cytosol] + H+ [cytosol] + Phosphatidylglycerol (didodecanoyl, n-C12:0) [periplasm] + Phosphate [cytosol]
   Genes: contig00003_33 or contig00006_284
   MetaNetX MNXR102516

104. Phosphatidylglycerol transport via ABC system (n-C14:0, periplasm)
   ATP [cytosol] + H2O [cytosol] + Phosphatidylglycerol (ditetradecanoyl, n-C14:0) [cytosol] -> ADP [cytosol] + H+ [cytosol] + Phosphatidylglycerol (ditetradecanoyl, n-C14:0) [periplasm] + Phosphate [cytosol]
   Genes: contig00003_33 or contig00006_284
   MetaNetX MNXR102517

105. Phosphatidylglycerol transport via ABC system (n-C14:1, periplasm)
   ATP [cytosol] + H2O [cytosol] + Phosphatidylglycerol (ditetradec-7-enoyl, n-C14:1) [cytosol] -> ADP [cytosol] + H+ [cytosol] + Phosphatidylglycerol (ditetradec-7-enoyl, n-C14:1) [periplasm] + Phosphate [cytosol]
   Genes: contig00003_33 or contig00006_284
   MetaNetX MNXR102518

106. Phosphatidylglycerol transport via ABC system (n-C16:0, periplasm)
   ATP [cytosol] + H2O [cytosol] + Phosphatidylglycerol (dihexadecanoyl, n-C16:0) [cytosol] -> ADP [cytosol] + H+ [cytosol] + Phosphatidylglycerol (dihexadecanoyl, n-C16:0) [periplasm] + Phosphate [cytosol]
   Genes: contig00003_33 or contig00006_284
   MetaNetX MNXR102519

107. Phosphatidylglycerol transport via ABC system (n-C16:1, periplasm)
   ATP [cytosol] + H2O [cytosol] + Phosphatidylglycerol (dihexadec-9-enoyl, n-C16:1) [cytosol] -> ADP [cytosol] + H+ [cytosol] + Phosphatidylglycerol (dihexadec-9-enoyl, n-C16:1) [periplasm] + Phosphate [cytosol]
   Genes: contig00003_33 or contig00006_284
   MetaNetX MNXR102520

108. Phosphatidylglycerol transport via ABC system (n-C18:0, periplasm)
   ATP [cytosol] + H2O [cytosol] + Phosphatidylglycerol (dioctadecanoyl, n-C18:0) [cytosol] -> ADP [cytosol] + H+ [cytosol] + Phosphatidylglycerol (dioctadecanoyl, n-C18:0) [periplasm] + Phosphate [cytosol]
   Genes: contig00003_33 or contig00006_284
   MetaNetX MNXR102521

109. Phosphatidylglycerol transport via ABC system (n-C18:1, periplasm)
   ATP [cytosol] + H2O [cytosol] + Phosphatidylglycerol (dioctadec-11-enoyl, n-C18:1) [cytosol] -> ADP [cytosol] + H+ [cytosol] + Phosphatidylglycerol (dioctadec-11-enoyl, n-C18:1) [periplasm] + Phosphate [cytosol]
   Genes: contig00003_33 or contig00006_284
   MetaNetX MNXR102524

110. L-phenylalanine reversible transport via proton symport (periplasm)
   H+ [periplasm] + L-Phenylalanine [periplasm] -> H+ [cytosol] + L-Phenylalanine [cytosol]
   Genes: contig00004_273
   Rhea 28923, 28924; MetaNetX MNXR102635

111. H+/Propionate symporter (periplasm)
   H+ [periplasm] + Propionate (n-C3:0) [periplasm] -> H+ [cytosol] + Propionate (n-C3:0) [cytosol]
   MetaNetX MNXR103092

112. Propanol transport in via proton symport (periplasm)
   H+ [periplasm] + 1-Propanol [periplasm] -> H+ [cytosol] + 1-Propanol [cytosol]
   MetaNetX MNXR103124

113. L-proline transport via ABC system (periplasm)
   ATP [cytosol] + H2O [cytosol] + L-Proline [periplasm] -> ADP [cytosol] + H+ [cytosol] + Phosphate [cytosol] + L-Proline [cytosol]
   Genes: contig00001_366
   Rhea 29815, 29816; MetaNetX MNXR103210

114. Putrescine transport via ABC system (periplasm), EC 3.6.3.31
   ATP [cytosol] + H2O [cytosol] + Putrescine [periplasm] -> ADP [cytosol] + H+ [cytosol] + Phosphate [cytosol] + Putrescine [cytosol]
   Genes: contig00004_388 or contig00005_51
   Rhea 29995, 29996; MetaNetX MNXR103338

115. Pyruvate reversible transport via proton symport (periplasm)
   H+ [periplasm] + Pyruvate [periplasm] -> H+ [cytosol] + Pyruvate [cytosol]
   MetaNetX MNXR103385

116. D-ribose transport via ABC system (periplasm), EC 3.6.3.17
   ATP [cytosol] + H2O [cytosol] + D-Ribose [periplasm] -> ADP [cytosol] + H+ [cytosol] + Phosphate [cytosol] + D-Ribose [cytosol]
   Genes: contig00001_683 or contig00003_609 or contig00006_154 or (contig00003_609 and contig00006_154)
   Rhea 29903, 29904; MetaNetX MNXR104034

117. Salmochelin S4 transport via ABC system periplasm
   ATP [cytosol] + H2O [cytosol] + Salmochelin-S4 [cytosol] -> ADP [cytosol] + H+ [cytosol] + Phosphate [cytosol] + Salmochelin-S4 [periplasm]
   MetaNetX MNXR104260

118. D-sorbitol transport via PEP:Pyr PTS (periplasm)
   Phosphoenolpyruvate [cytosol] + D-Sorbitol [periplasm] -> Pyruvate [cytosol] + D-Sorbitol 6-phosphate [cytosol]
   Genes: contig00003_286
   MetaNetX MNXR104290

119. Sulfite transport via ABC system (periplasm)
   ATP [cytosol] + H2O [cytosol] + Sulfite [periplasm] -> ADP [cytosol] + H+ [cytosol] + Phosphate [cytosol] + Sulfite [cytosol]
   Genes: contig00004_388
   MetaNetX MNXR104458

120. Sucrose transport via PEP:Pyr  (periplasm)
   Phosphoenolpyruvate [cytosol] + Sucrose [periplasm] -> Pyruvate [cytosol] + Sucrose 6-phosphate [cytosol]
   Genes: contig00003_286
   MetaNetX MNXR104643

121. Sulfoacetate transport via ABC system (periplasm)
   ATP [cytosol] + H2O [cytosol] + Sulfoacetate [periplasm] -> ADP [cytosol] + H+ [cytosol] + Phosphate [cytosol] + Sulfoacetate [cytosol]
   Genes: contig00002_1073 or contig00002_1074
   MetaNetX MNXR104645

122. Taurine transport via ABC system (periplasm), EC 3.6.3.36
   ATP [cytosol] + H2O [cytosol] + Taurine [periplasm] -> ADP [cytosol] + H+ [cytosol] + Phosphate [cytosol] + Taurine [cytosol]
   Genes: contig00002_1073
   Rhea 14613, 14614; MetaNetX MNXR104732

123. Thiocyanate transport via diffusion  periplasm to periplasm
   Thiocyanate [periplasm] <-> Thiocyanate [cytosol]
   Genes: none (spontaneous)

124. Thymidine transport in via proton symport (periplasm)
   H+ [periplasm] + Thymidine [periplasm] -> H+ [cytosol] + Thymidine [cytosol]
   Genes: contig00005_287
   Rhea 29955, 29956; MetaNetX MNXR104818

125. Trehalose transport via PEP:Pyr PTS (periplasm), EC 2.7.1.69
   Phosphoenolpyruvate [cytosol] + Trehalose [periplasm] -> Pyruvate [cytosol] + Alpha,alpha'-Trehalose 6-phosphate [cytosol]
   Genes: contig00003_286
   MetaNetX MNXR104931

126. L-tryptophan reversible transport via proton symport (periplasm)
   H+ [periplasm] + L-Tryptophan [periplasm] -> H+ [cytosol] + L-Tryptophan [cytosol]
   Genes: contig00004_273
   Rhea 28879, 28880; MetaNetX MNXR104950

127. L-tyrosine reversible transport via proton symport (periplasm)
   H+ [periplasm] + L-Tyrosine [periplasm] -> H+ [cytosol] + L-Tyrosine [cytosol]
   Genes: contig00004_273
   Rhea 28875, 28876; MetaNetX MNXR105003

128. L-valine transport via ABC system (periplasm)
   ATP [cytosol] + H2O [cytosol] + L-Valine [periplasm] -> ADP [cytosol] + H+ [cytosol] + Phosphate [cytosol] + L-Valine [cytosol]
   Genes: contig00003_244
   Rhea 29803, 29804; MetaNetX MNXR105187

129. D-xylose transport in via proton symport (periplasm)
   H+ [periplasm] + D-Xylose [periplasm] -> H+ [cytosol] + D-Xylose [cytosol]
   Genes: contig00001_872
   Rhea 28959, 28960; MetaNetX MNXR105271

130. Zinc transport out via antiport (periplasm)
   H+ [periplasm] + Potassium [periplasm] + Zinc [cytosol] -> H+ [cytosol] + Potassium [cytosol] + Zinc [periplasm]
   Genes: contig00004_47 or contig00006_85 or (contig00004_47 and contig00006_85)
   MetaNetX MNXR105279

131. Lysine/Cadaverine antiporter (periplasm)
   1,5-Diaminopentane [cytosol] + H+ [periplasm] + L-Lysine [periplasm] -> 1,5-Diaminopentane [periplasm] + H+ [cytosol] + L-Lysine [cytosol]
   MetaNetX MNXR96445

132. L-lysine transport out via proton antiport (cytoplasm to periplasm)
   H+ [periplasm] + L-Lysine [cytosol] -> H+ [cytosol] + L-Lysine [periplasm]
   Genes: contig00002_717
   MetaNetX MNXR101267

133. L-lysine transport via ABC system (periplasm), EC 3.6.3.21
   ATP [cytosol] + H2O [cytosol] + L-Lysine [periplasm] -> ADP [cytosol] + H+ [cytosol] + L-Lysine [cytosol] + Phosphate [cytosol]
   Genes: contig00003_244
   Rhea 29887, 29888; MetaNetX MNXR101265

134. D-carnitine transport via ABC system (periplasm)
   ATP [cytosol] + D-Carnitine [periplasm] + H2O [cytosol] -> ADP [cytosol] + D-Carnitine [cytosol] + H+ [cytosol] + Phosphate [cytosol]
   Genes: contig00001_366
   MetaNetX MNXR96902

135. L-carnitine/D-carnitine antiporter (periplasm)
   D-Carnitine [cytosol] + L-Carnitine [periplasm] -> D-Carnitine [periplasm] + L-Carnitine [cytosol]
   MetaNetX MNXR96909

136. D-arabinose transport via proton symport (periplasm)
   D Arabinose [periplasm] + H+ [periplasm] -> D Arabinose [cytosol] + H+ [cytosol]
   MetaNetX MNXR97148

137. D-arabinose transport via proton antiport (periplasm)
   D Arabinose [cytosol] + H+ [periplasm] -> D Arabinose [periplasm] + H+ [cytosol]
   Genes: contig00002_916
   MetaNetX MNXR97149

138. Iron (II) transport via ABC system (GTP) (periplasm)
   Fe2+ [periplasm] + GTP [cytosol] + H2O [cytosol] -> Fe2+ [cytosol] + GDP [cytosol] + H+ [cytosol] + Phosphate [cytosol]
   Genes: contig00002_803
   MetaNetX MNXR99502

139. Iron(II) transport out via antiport (periplasm)
   Fe2+ [cytosol] + H+ [periplasm] + Potassium [periplasm] -> Fe2+ [periplasm] + H+ [cytosol] + Potassium [cytosol]
   Genes: contig00004_47 or contig00006_85 or (contig00004_47 and contig00006_85)
   MetaNetX MNXR99507

140. Glutathione export via ABC system (cytoplasm to periplasm)
   ATP [cytosol] + Reduced glutathione [cytosol] + H2O [cytosol] -> ADP [cytosol] + Reduced glutathione [periplasm] + H+ [cytosol] + Phosphate [cytosol]
   Genes: contig00001_954 or (contig00005_247 and contig00005_248)
   Rhea 29787, 29788; MetaNetX MNXR100447

141. Reduced glutathione via ABC system (periplasm)
   ATP [cytosol] + Reduced glutathione [periplasm] + H2O [cytosol] -> ADP [cytosol] + Reduced glutathione [cytosol] + H+ [cytosol] + Phosphate [cytosol]
   Genes: (contig00001_781 and contig00001_789) or (contig00001_781 and contig00001_789 and contig00001_790)
   Rhea 29787, 29788; MetaNetX MNXR100448

142. L-homoserineserine efflux via proton symport
   H+ [periplasm] + L-Homoserine [cytosol] -> H+ [cytosol] + L-Homoserine [periplasm]
   Genes: contig00005_359
   Rhea 29003, 29004; MetaNetX MNXR100676

143. L homoserine via proton symport
   H+ [periplasm] + L-Homoserine [periplasm] -> H+ [cytosol] + L-Homoserine [cytosol]

144. Inosine transport in via proton symport (periplasm)
   H+ [periplasm] + Inosine [periplasm] -> H+ [cytosol] + Inosine [cytosol]
   Genes: contig00005_287
   Rhea 29963, 29964; MetaNetX MNXR100850

145. Inosine transport out via proton antiport (perisplasm)
   H+ [periplasm] + Inosine [cytosol] -> H+ [cytosol] + Inosine [periplasm]

146. Manganese transport in via permease (no H+)
   Manganese [cytosol] -> Manganese [periplasm]

147. Manganese (Mn+2) transport in via proton symport (periplasm)
   H+ [periplasm] + Manganese [periplasm] -> H+ [cytosol] + Manganese [cytosol]
   Genes: contig00004_171
   Rhea 29007, 29008; MetaNetX MNXR101681

148. Protoheme transport via ABC system  periplasm to cytosol
   ATP [cytosol] + H2O [cytosol] + Protoheme [periplasm] -> ADP [cytosol] + H+ [cytosol] + Protoheme [cytosol] + Phosphate [cytosol]

149. Protoheme transport via ABC system (periplasm), EC 3.6.3.41
   ATP [cytosol] + H2O [cytosol] + Protoheme [cytosol] -> ADP [cytosol] + H+ [cytosol] + Protoheme [periplasm] + Phosphate [cytosol]
   Genes: contig00006_154
   Rhea 19261, 19262; MetaNetX MNXR102624

150. Spermidine transport via ABC system (periplasm), EC 3.6.3.31
   ATP [cytosol] + H2O [cytosol] + Spermidine [periplasm] -> ADP [cytosol] + H+ [cytosol] + Phosphate [cytosol] + Spermidine [cytosol]
   Genes: contig00004_388
   Rhea 29999, 30000; MetaNetX MNXR104494

151. Spermidine transport out via proton antiport (periplasm)
   H+ [periplasm] + Spermidine [cytosol] -> H+ [cytosol] + Spermidine [periplasm]
   Genes: contig00001_171 and contig00003_403
   Rhea 28735, 28736; MetaNetX MNXR104497

152. L-threonine transport via ABC system (periplasm)
   ATP [cytosol] + H2O [cytosol] + L-Threonine [periplasm] -> ADP [cytosol] + H+ [cytosol] + Phosphate [cytosol] + L-Threonine [cytosol]
   Genes: contig00003_244
   MetaNetX MNXR104849

153. L-threonine efflux transport via proton antiport (periplasm)
   H+ [periplasm] + L-Threonine [cytosol] -> H+ [cytosol] + L-Threonine [periplasm]
   Genes: contig00005_359
   Rhea 28995, 28996; MetaNetX MNXR104851

Genes: contig00003_359, contig00003_286, contig00005_287, contig00001_790, contig00001_789, contig00001_791, contig00004_377, contig00002_916, contig00003_176, contig00003_244, contig00004_273, contig00006_154, contig00002_1073, contig00002_1074, contig00004_47, contig00006_85, contig00001_513, contig00001_514, contig00005_282, contig00004_10, contig00004_11, contig00004_9, contig00005_262, contig00005_263, contig00005_264, contig00001_366, contig00004_388, contig00006_158, contig00005_247, contig00005_248, contig00003_360, contig00002_803, contig00006_253, contig00006_149, contig00003_609, contig00003_610, contig00003_351, contig00001_954, contig00001_781, contig00005_359, contig00004_215, contig00002_717, contig00003_234, contig00001_1012, contig00004_171, contig00004_366, contig00003_33, contig00006_284, contig00005_51, contig00001_683, contig00001_171, contig00003_403, contig00001_872

Subsystem: Transport, Inner Membrane